A KEGG organism pathway
Organism: Dactylosporangium sp. AC04546 (Prokaryotes > Bacteria > Actinomycetota > Dactylosporangium)
Derived from the reference map by orthology, which does not show that the pathway is active here.
Only part of this genome's gene assignments is listed here. (part 2 of 5)

## Reaction sequence 22 (genes listed for only part of it)
4. L-Proline <=> (S)-1-Pyrroline-5-carboxylate. Reaction R01253.

## Reaction sequence 23 (genes listed for only part of it)
1. IMP <=> N6-(1,2-Dicarboxyethyl)-AMP. Reaction R01135.
2. N6-(1,2-Dicarboxyethyl)-AMP <=> AMP. N6-(1,2-Dicarboxyethyl)-AMP <=> Fumarate + AMP (R01083, EC 4.3.2.2). Catalysed by adenylosuccinate lyase: purB (KZZ52_58500).
3. AMP <=> ADP. ATP + AMP <=> 2 ADP (R00127, EC 2.7.4.3). Catalysed by adenylate kinase: KZZ52_14370, KZZ52_56330.
4. ADP <=> ATP. Reaction R00331.

## Reaction sequence 24 (genes listed for only part of it)
1. D-Glucose 1-phosphate <=> dTDP-glucose. dTTP + D-Glucose 1-phosphate <=> Diphosphate + dTDP-glucose (R02328, EC 2.7.7.24). Catalysed by glucose-1-phosphate thymidylyltransferase: rfbA (KZZ52_41085).
2. dTDP-glucose <=> dTDP-4-oxo-6-deoxy-D-glucose. Reaction R06513.
3. dTDP-4-oxo-6-deoxy-D-glucose <=> dTDP-4-dehydro-beta-L-rhamnose (R06514, EC 5.1.3.13). Catalysed by dTDP-4-dehydrorhamnose 3,5-epimerase: rfbC (KZZ52_41075).
4. dTDP-4-dehydro-beta-L-rhamnose <=> dTDP-L-rhamnose. Reaction R02777.

## Reaction sequence 25 (genes listed for only part of it)
1. GTP <=> Formamidopyrimidine nucleoside triphosphate. GTP + H2O <=> Formamidopyrimidine nucleoside triphosphate (R00428, EC 3.5.4.16). Catalysed by GTP cyclohydrolase IA: folE (KZZ52_03220).
2. Formamidopyrimidine nucleoside triphosphate <=> 2,5-Diaminopyrimidine nucleoside triphosphate. Formamidopyrimidine nucleoside triphosphate + H2O <=> 2,5-Diaminopyrimidine nucleoside triphosphate + Formate (R05046, EC 3.5.4.16). Catalysed by GTP cyclohydrolase IA: folE.
3. 2,5-Diaminopyrimidine nucleoside triphosphate <=> 2,5-Diamino-6-(5'-triphosphoryl-3',4'-trihydroxy-2'-oxopentyl)-amino-4-oxopyrimidine (R05048, EC 3.5.4.16). Catalysed by GTP cyclohydrolase IA: folE.
4. 2,5-Diamino-6-(5'-triphosphoryl-3',4'-trihydroxy-2'-oxopentyl)-amino-4-oxopyrimidine <=> 7,8-Dihydroneopterin 3'-triphosphate. 7,8-Dihydroneopterin 3'-triphosphate + H2O <=> 2,5-Diamino-6-(5'-triphosphoryl-3',4'-trihydroxy-2'-oxopentyl)-amino-4-oxopyrimidine (R04639, EC 3.5.4.16). Catalysed by GTP cyclohydrolase IA: folE.
5. 7,8-Dihydroneopterin 3'-triphosphate <=> Dihydroneopterin phosphate. Reaction R04638.
6. Dihydroneopterin phosphate <=> 7,8-Dihydroneopterin. Reaction R04621.
Alternative to steps 5-6: 7,8-Dihydroneopterin 3'-triphosphate <=> 7,8-Dihydroneopterin. 7,8-Dihydroneopterin 3'-triphosphate + 3 H2O <=> 7,8-Dihydroneopterin + 3 Orthophosphate (R04620, EC 3.1.3.1). Catalysed by alkaline phosphatase D: KZZ52_10515, KZZ52_27265.
7. 7,8-Dihydroneopterin <=> 6-(Hydroxymethyl)-7,8-dihydropterin. 7,8-Dihydroneopterin <=> Glycolaldehyde + 6-(Hydroxymethyl)-7,8-dihydropterin (R03504, EC 4.1.2.25). Catalysed by 7,8-dihydroneopterin aldolase/epimerase/oxygenase: folB (KZZ52_03270).
8. 6-(Hydroxymethyl)-7,8-dihydropterin <=> 6-Hydroxymethyl-7,8-dihydropterin diphosphate. ATP + 6-(Hydroxymethyl)-7,8-dihydropterin <=> AMP + 6-Hydroxymethyl-7,8-dihydropterin diphosphate (R03503, EC 2.7.6.3). Catalysed by 2-amino-4-hydroxy-6-hydroxymethyldihydropteridine diphosphokinase: folK (KZZ52_03275).
9. From the product of step 7: 6-(Hydroxymethyl)-7,8-dihydropterin <=> Dihydropteroate. 6-(Hydroxymethyl)-7,8-dihydropterin + 4-Aminobenzoate <=> Dihydropteroate + H2O (R03066, EC 2.5.1.15). Catalysed by dihydropteroate synthase: folP (KZZ52_03265).
10. From the product of step 8: 6-Hydroxymethyl-7,8-dihydropterin diphosphate <=> Dihydropteroate. 6-Hydroxymethyl-7,8-dihydropterin diphosphate + 4-Aminobenzoate <=> Diphosphate + Dihydropteroate (R03067, EC 2.5.1.15). Catalysed by dihydropteroate synthase: folP.
11. Dihydropteroate <=> Dihydrofolate. Reaction R02237.
12. Dihydrofolate <=> Tetrahydrofolate. Reaction R00936 or R00939.

## Reaction sequence 26 (genes listed for only part of it)
1. 5-Phospho-alpha-D-ribose 1-diphosphate + L-Glutamine <=> 5-Phosphoribosylamine. 5-Phosphoribosylamine + Diphosphate + L-Glutamate <=> L-Glutamine + 5-Phospho-alpha-D-ribose 1-diphosphate + H2O (R01072, EC 2.4.2.14). Catalysed by amidophosphoribosyltransferase: purF (KZZ52_58365).
2. 5-Phosphoribosylamine <=> 5'-Phosphoribosylglycinamide. ATP + 5-Phosphoribosylamine + Glycine <=> ADP + Orthophosphate + 5'-Phosphoribosylglycinamide (R04144, EC 6.3.4.13). Catalysed by phosphoribosylamine---glycine ligase: purD (KZZ52_59655).
3. 5'-Phosphoribosylglycinamide <=> 5'-Phosphoribosyl-N-formylglycinamide. 10-Formyltetrahydrofolate + 5'-Phosphoribosylglycinamide <=> Tetrahydrofolate + 5'-Phosphoribosyl-N-formylglycinamide (R04325, EC 2.1.2.2). Catalysed by phosphoribosylglycinamide formyltransferase 1: purN (KZZ52_55940).
4. 5'-Phosphoribosyl-N-formylglycinamide <=> 2-(Formamido)-N1-(5'-phosphoribosyl)acetamidine. ATP + 5'-Phosphoribosyl-N-formylglycinamide + L-Glutamine + H2O <=> ADP + Orthophosphate + 2-(Formamido)-N1-(5'-phosphoribosyl)acetamidine + L-Glutamate (R04463, EC 6.3.5.3). Catalysed by phosphoribosylformylglycinamidine synthase subunit PurS: purS (KZZ52_58505); phosphoribosylformylglycinamidine synthase subunit PurQ / glutaminase: purQ (KZZ52_58510).
5. 2-(Formamido)-N1-(5'-phosphoribosyl)acetamidine <=> Aminoimidazole ribotide. ATP + 2-(Formamido)-N1-(5'-phosphoribosyl)acetamidine <=> ADP + Orthophosphate + Aminoimidazole ribotide (R04208, EC 6.3.3.1). Catalysed by phosphoribosylformylglycinamidine cyclo-ligase: purM (KZZ52_58370).
6. Aminoimidazole ribotide <=> 5-Carboxyamino-1-(5-phospho-D-ribosyl)imidazole. Reaction R07404.
7. 5-Carboxyamino-1-(5-phospho-D-ribosyl)imidazole <=> 1-(5-Phospho-D-ribosyl)-5-amino-4-imidazolecarboxylate (R07405, EC 5.4.99.18). Catalysed by 5-(carboxyamino)imidazole ribonucleotide mutase: purE (KZZ52_55440).
8. 1-(5-Phospho-D-ribosyl)-5-amino-4-imidazolecarboxylate <=> 1-(5'-Phosphoribosyl)-5-amino-4-(N-succinocarboxamide)-imidazole. Reaction R04591.
9. 1-(5'-Phosphoribosyl)-5-amino-4-(N-succinocarboxamide)-imidazole <=> 1-(5'-Phosphoribosyl)-5-amino-4-imidazolecarboxamide. 1-(5'-Phosphoribosyl)-5-amino-4-(N-succinocarboxamide)-imidazole <=> Fumarate + 1-(5'-Phosphoribosyl)-5-amino-4-imidazolecarboxamide (R04559, EC 4.3.2.2). Catalysed by adenylosuccinate lyase: purB.
10. 1-(5'-Phosphoribosyl)-5-amino-4-imidazolecarboxamide <=> 1-(5'-Phosphoribosyl)-5-formamido-4-imidazolecarboxamide. 10-Formyltetrahydrofolate + 1-(5'-Phosphoribosyl)-5-amino-4-imidazolecarboxamide <=> Tetrahydrofolate + 1-(5'-Phosphoribosyl)-5-formamido-4-imidazolecarboxamide (R04560, EC 2.1.2.3). Catalysed by phosphoribosylaminoimidazolecarboxamide formyltransferase / IMP cyclohydrolase: purH (KZZ52_55935).
11. 1-(5'-Phosphoribosyl)-5-formamido-4-imidazolecarboxamide <=> IMP. IMP + H2O <=> 1-(5'-Phosphoribosyl)-5-formamido-4-imidazolecarboxamide (R01127, EC 3.5.4.10). Catalysed by phosphoribosylaminoimidazolecarboxamide formyltransferase / IMP cyclohydrolase: purH.

## Reaction sequence 27 (genes listed for only part of it)
1. beta-D-Glucose 6-phosphate <=> D-Glucono-1,5-lactone 6-phosphate. Reaction R02736 or R10907.
2. D-Glucono-1,5-lactone 6-phosphate <=> 6-Phospho-D-gluconate. D-Glucono-1,5-lactone 6-phosphate + H2O <=> 6-Phospho-D-gluconate (R02035, EC 3.1.1.31). Catalysed by 6-phosphogluconolactonase: pgl (KZZ52_09430).
3. 6-Phospho-D-gluconate <=> D-Ribulose 5-phosphate. 6-Phospho-D-gluconate + NADP+ <=> D-Ribulose 5-phosphate + CO2 + NADPH + H+ (R01528, EC 1.1.1.44). Catalysed by 6-phosphogluconate dehydrogenase: gnd (KZZ52_00015), gndA (KZZ52_20030), gnd (KZZ52_27355). Alternatively: 6-Phospho-D-gluconate + NAD+ <=> D-Ribulose 5-phosphate + CO2 + NADH + H+ (R10221, EC 1.1.1.343). Catalysed by 6-phosphogluconate dehydrogenase: gnd, gndA.
4. D-Ribulose 5-phosphate <=> D-Xylulose 5-phosphate. Reaction R01529 (rpe), as in step 4 of reaction sequence 11.
5. From the product of step 3: D-Ribulose 5-phosphate <=> D-Ribose 5-phosphate. Reaction R01056.
6. D-Ribose 5-phosphate + D-Xylulose 5-phosphate <=> Sedoheptulose 7-phosphate + D-Glyceraldehyde 3-phosphate. Reaction R01641 (KZZ52_43695), as in step 3 of reaction sequence 11.
7. Sedoheptulose 7-phosphate + D-Glyceraldehyde 3-phosphate <=> D-Erythrose 4-phosphate + D-Fructose 6-phosphate. Reaction R08575 (tal), as in step 2 of reaction sequence 11.
8. D-Erythrose 4-phosphate + D-Xylulose 5-phosphate <=> D-Fructose 6-phosphate + D-Glyceraldehyde 3-phosphate. Reaction R01067 (KZZ52_43695), as in step 1 of reaction sequence 11.
9. D-Fructose 6-phosphate <=> alpha-D-Glucose 6-phosphate. Reaction R13199.
10. alpha-D-Glucose 6-phosphate <=> beta-D-Glucose 6-phosphate. Reaction R02739.

## Reaction sequence 28 (genes listed for only part of it)
1. L-Glutamyl-tRNA(Glu) <=> (S)-4-Amino-5-oxopentanoate. Reaction R04109.
2. (S)-4-Amino-5-oxopentanoate <=> 5-Aminolevulinate. Reaction R02272 (KZZ52_44855), as in step 3 of reaction sequence 4.
3. 5-Aminolevulinate <=> Porphobilinogen. Reaction R00036 (hemB), as in step 4 of reaction sequence 4.
4. Porphobilinogen <=> Hydroxymethylbilane. Reaction R00084 (hemC), as in step 5 of reaction sequence 4.
5. Hydroxymethylbilane <=> Uroporphyrinogen III. Reaction R03165.
6. Uroporphyrinogen III <=> Precorrin 2. 2 S-Adenosyl-L-methionine + Uroporphyrinogen III <=> 2 S-Adenosyl-L-homocysteine + Precorrin 2 (R03194, EC 2.1.1.107). Catalysed by uroporphyrin-III C-methyltransferase / precorrin-2 dehydrogenase / sirohydrochlorin ferrochelatase: cobA (KZZ52_53065).
7. Precorrin 2 <=> Sirohydrochlorin. Precorrin 2 + NAD+ <=> Sirohydrochlorin + NADH + H+ (R03947, EC 1.3.1.76). Catalysed by uroporphyrin-III C-methyltransferase / precorrin-2 dehydrogenase / sirohydrochlorin ferrochelatase: cobA.
8. Sirohydrochlorin <=> Siroheme. Siroheme + 2 H+ <=> Fe2+ + Sirohydrochlorin (R02864, EC 4.99.1.4). Catalysed by uroporphyrin-III C-methyltransferase / precorrin-2 dehydrogenase / sirohydrochlorin ferrochelatase: cobA.

## Reaction sequence 29 (genes listed for only part of it)
1. L-Glutamyl-tRNA(Glu) <=> (S)-4-Amino-5-oxopentanoate. Reaction R04109.
2. (S)-4-Amino-5-oxopentanoate <=> 5-Aminolevulinate. Reaction R02272 (KZZ52_44855), as in step 3 of reaction sequence 4.
3. 5-Aminolevulinate <=> Porphobilinogen. Reaction R00036 (hemB), as in step 4 of reaction sequence 4.
4. Porphobilinogen <=> Hydroxymethylbilane. Reaction R00084 (hemC), as in step 5 of reaction sequence 4.
5. Hydroxymethylbilane <=> Uroporphyrinogen III. Reaction R03165.
6. Uroporphyrinogen III <=> Coproporphyrinogen III. Reaction R03197 (hemE), as in step 7 of reaction sequence 4.
7. Coproporphyrinogen III <=> Coproporphyrin III. Coproporphyrinogen III + 3 Oxygen <=> Coproporphyrin III + 3 Hydrogen peroxide (R04178, EC 1.3.3.15). Catalysed by protoporphyrinogen/coproporphyrinogen III oxidase: hemG.
8. Coproporphyrin III <=> Fe-coproporphyrin III. Reaction R11329.
9. Fe-coproporphyrin III <=> Heme. Fe-coproporphyrin III + 2 Hydrogen peroxide <=> Heme + 2 CO2 + 4 H2O (R11522, EC 1.3.98.5). Catalysed by hydrogen peroxide-dependent heme synthase: hemQ (KZZ52_08700).

## Reaction sequence 30 (genes listed for only part of it)
1. D-Glucose 1-phosphate <=> ADP-glucose. Reaction R00948 (glgC), as in step 3 of reaction sequence 20.
2. ADP-glucose <=> Amylose. Reaction R02421.
3. Amylose <=> Starch. Reaction R02110 (glgB), as in step 5 of reaction sequence 20.
4. Starch <=> Maltodextrin. Starch + n H2O <=> (n+1) Maltodextrin (R11261, EC 3.2.1.68). Catalysed by isoamylase: glgX (KZZ52_40495).
5. Maltodextrin <=> 1-alpha-D-[(1->4)-alpha-D-Glucosyl](n-1)-alpha-D-glucopyranoside (R01824, EC 5.4.99.15). Catalysed by (1->4)-alpha-D-glucan 1-alpha-D-glucosylmutase: treY (KZZ52_40500).
6. 1-alpha-D-[(1->4)-alpha-D-Glucosyl](n-1)-alpha-D-glucopyranoside <=> alpha,alpha-Trehalose. 1-alpha-D-[(1->4)-alpha-D-Glucosyl](n-1)-alpha-D-glucopyranoside + H2O <=> alpha,alpha-Trehalose + Maltodextrin (R11256, EC 3.2.1.141). Catalysed by maltooligosyltrehalose trehalohydrolase: treZ (KZZ52_40505).

## Reaction sequence 31 (genes listed for only part of it)
1. Chorismate <=> Anthranilate. Reaction R00985 or R00986.
2. Anthranilate <=> N-(5-Phospho-D-ribosyl)anthranilate. N-(5-Phospho-D-ribosyl)anthranilate + Diphosphate <=> Anthranilate + 5-Phospho-alpha-D-ribose 1-diphosphate (R01073, EC 2.4.2.18). Catalysed by anthranilate phosphoribosyltransferase: trpD (KZZ52_51140).
3. N-(5-Phospho-D-ribosyl)anthranilate <=> 1-(2-Carboxyphenylamino)-1-deoxy-D-ribulose 5-phosphate (R03509, EC 5.3.1.24). Catalysed by phosphoribosyl isomerase A: priA.
4. 1-(2-Carboxyphenylamino)-1-deoxy-D-ribulose 5-phosphate <=> Indoleglycerol phosphate. 1-(2-Carboxyphenylamino)-1-deoxy-D-ribulose 5-phosphate <=> Indoleglycerol phosphate + CO2 + H2O (R03508, EC 4.1.1.48). Catalysed by indole-3-glycerol phosphate synthase: trpC (KZZ52_50310).
5. Indoleglycerol phosphate <=> L-Tryptophan. L-Serine + Indoleglycerol phosphate <=> L-Tryptophan + D-Glyceraldehyde 3-phosphate + H2O (R02722, EC 4.2.1.20). Catalysed by tryptophan synthase alpha chain: trpA (KZZ52_50300), trpA (KZZ52_55480); tryptophan synthase beta chain: trpB (KZZ52_50305).

## Reaction sequence 32 (genes listed for only part of it)
1. L-Glutamate + L-Cysteine <=> gamma-L-Glutamyl-L-cysteine. ATP + L-Glutamate + L-Cysteine <=> ADP + Orthophosphate + gamma-L-Glutamyl-L-cysteine (R00894, EC 6.3.2.2). Catalysed by glutamate---cysteine ligase: egtA (KZZ52_19970), KZZ52_25635.
2. New starting compound: L-Histidine <=> Hercynine. L-Histidine + 3 S-Adenosyl-L-methionine + H+ <=> Hercynine + 3 S-Adenosyl-L-homocysteine (R01169, EC 2.1.1.44). Catalysed by L-histidine Nalpha-methyltransferase: egtD (KZZ52_19955).
3. gamma-L-Glutamyl-L-cysteine + Hercynine <=> gamma-L-Glutamyl-S-(hercyn-2-yl)-L-cysteine S-oxide. Hercynine + gamma-L-Glutamyl-L-cysteine + Oxygen <=> gamma-L-Glutamyl-S-(hercyn-2-yl)-L-cysteine S-oxide + H2O (R11013, EC 1.14.99.50). Catalysed by gamma-glutamyl hercynylcysteine S-oxide synthase: egtB (KZZ52_19965).
4. gamma-L-Glutamyl-S-(hercyn-2-yl)-L-cysteine S-oxide <=> S-(Hercyn-2-yl)-L-cysteine S-oxide. gamma-L-Glutamyl-S-(hercyn-2-yl)-L-cysteine S-oxide + H2O <=> S-(Hercyn-2-yl)-L-cysteine S-oxide + L-Glutamate (R11021, EC 3.5.1.118). Catalysed by gamma-glutamyl hercynylcysteine S-oxide hydrolase: egtC (KZZ52_19960).
5. S-(Hercyn-2-yl)-L-cysteine S-oxide <=> Ergothioneine. Reaction R11023.

## Reaction sequence 33 (genes listed for only part of it)
1. L-Histidine <=> Urocanate. L-Histidine <=> Urocanate + Ammonia (R01168, EC 4.3.1.3). Catalysed by histidine ammonia-lyase: hutH (KZZ52_54490).
2. Urocanate <=> 4-Imidazolone-5-propanoate. 4-Imidazolone-5-propanoate <=> Urocanate + H2O (R02914, EC 4.2.1.49). Catalysed by urocanate hydratase: hutU (KZZ52_54470).
3. 4-Imidazolone-5-propanoate <=> N-Formimino-L-glutamate. 4-Imidazolone-5-propanoate + H2O <=> N-Formimino-L-glutamate (R02288, EC 3.5.2.7). Catalysed by imidazolonepropionase: hutI (KZZ52_54485).
4. N-Formimino-L-glutamate <=> N-Formyl-L-glutamate. Reaction R02286.
5. N-Formyl-L-glutamate <=> L-Glutamate. Reaction R00525.

## Reaction sequence 34 (genes listed for only part of it)
1. L-Aspartate <=> Iminoaspartate. Reaction R00481 or R07410 or R07407.
2. Iminoaspartate <=> Quinolinate. Quinolinate + 2 H2O + Orthophosphate <=> Iminoaspartate + Glycerone phosphate (R04292, EC 2.5.1.72). Catalysed by quinolinate synthase: nadA (KZZ52_20520), nadA (KZZ52_51205).
3. Quinolinate <=> Nicotinate D-ribonucleotide. Nicotinate D-ribonucleotide + Diphosphate + CO2 <=> Quinolinate + 5-Phospho-alpha-D-ribose 1-diphosphate (R03348, EC 2.4.2.19). Catalysed by nicotinate-nucleotide pyrophosphorylase (carboxylating): nadC (KZZ52_01310).
4. Nicotinate D-ribonucleotide <=> Deamino-NAD+. ATP + Nicotinate D-ribonucleotide <=> Diphosphate + Deamino-NAD+ (R03005, EC 2.7.7.1, 2.7.7.18). Catalysed by nicotinate-nucleotide adenylyltransferase: nadD (KZZ52_54045); HTH-type transcriptional regulator, transcriptional repressor of NAD biosynthesis genes: KZZ52_48695.
5. Deamino-NAD+ <=> NAD+. Reaction R00189 or R00257.

## Reaction sequence 35 (genes listed for only part of it)
1. Glycine + NAD+ <=> ADP-5-ethyl-4-methylthiazole-2-carboxylate. Reaction R12026.
2. ADP-5-ethyl-4-methylthiazole-2-carboxylate <=> 2-(2-Carboxy-4-methylthiazol-5-yl)ethyl phosphate. Reaction R10711.
3. New starting compound: Aminoimidazole ribotide <=> 4-Amino-2-methyl-5-(phosphooxymethyl)pyrimidine. Aminoimidazole ribotide + S-Adenosyl-L-methionine <=> 4-Amino-2-methyl-5-(phosphooxymethyl)pyrimidine + 5'-Deoxyadenosine + L-Methionine + Formate + CO (R03472, EC 4.1.99.17). Catalysed by phosphomethylpyrimidine synthase: thiC (KZZ52_50665).
4. 4-Amino-2-methyl-5-(phosphooxymethyl)pyrimidine <=> 4-Amino-5-hydroxymethyl-2-methylpyrimidine diphosphate. ATP + 4-Amino-2-methyl-5-(phosphooxymethyl)pyrimidine <=> ADP + 4-Amino-5-hydroxymethyl-2-methylpyrimidine diphosphate (R04509, EC 2.7.4.7). Catalysed by hydroxymethylpyrimidine/phosphomethylpyrimidine kinase: thiD (KZZ52_50670), thiD (KZZ52_56260).
5. 4-Amino-5-hydroxymethyl-2-methylpyrimidine diphosphate + 2-(2-Carboxy-4-methylthiazol-5-yl)ethyl phosphate <=> Thiamin monophosphate. Reaction R10712.
6. Thiamin monophosphate <=> Thiamin diphosphate. ATP + Thiamin monophosphate <=> ADP + Thiamin diphosphate (R00617, EC 2.7.4.16). Catalysed by thiamine-monophosphate kinase: KZZ52_07395.

## Reaction sequence 36 (genes listed for only part of it)
1. L-Methionine <=> S-Adenosyl-L-methionine. Orthophosphate + Diphosphate + S-Adenosyl-L-methionine <=> ATP + L-Methionine + H2O (R00177, EC 2.5.1.6). Catalysed by S-adenosylmethionine synthetase: metK (KZZ52_48160).
2. S-Adenosyl-L-methionine <=> S-Adenosyl-L-homocysteine. Reaction R04858.
3. S-Adenosyl-L-homocysteine <=> L-Homocysteine. S-Adenosyl-L-homocysteine + H2O <=> Adenosine + L-Homocysteine (R00192, EC 3.13.2.1). Catalysed by adenosylhomocysteinase: ahcY (KZZ52_29890), ahcY (KZZ52_55155).
4. L-Serine + L-Homocysteine <=> L-Cystathionine. Reaction R01290.

## Reaction sequence 37 (genes listed for only part of it)
1. Phosphoenolpyruvate <=> Oxaloacetate. Orthophosphate + Oxaloacetate <=> H2O + Phosphoenolpyruvate + CO2 (R00345, EC 4.1.1.31). Catalysed by phosphoenolpyruvate carboxylase: ppc (KZZ52_55805).
2. Oxaloacetate <=> (S)-Malate. Reaction R00343.
3. (S)-Malate <=> Pyruvate + CO2. Reaction R00216.
4. Pyruvate <=> Phosphoenolpyruvate. ATP + Pyruvate + Orthophosphate <=> AMP + Phosphoenolpyruvate + Diphosphate (R00206, EC 2.7.9.1). Catalysed by pyruvate, orthophosphate dikinase: ppdK (KZZ52_31545), ppdK (KZZ52_52735).

## Reaction sequence 38
1. Starch <=> D-Glucose 1-phosphate. Starch + Orthophosphate <=> Amylose + D-Glucose 1-phosphate (R02111, EC 2.4.1.1). Catalysed by glycogen phosphorylase: KZZ52_41000; 4-alpha-glucanotransferase: malQ (KZZ52_40520).
2. D-Glucose 1-phosphate <=> D-Glucose 6-phosphate (R08639, EC 5.4.2.2). Catalysed by phosphoglucomutase: pgm.

## Further reactions
But-2-enoyl-[acyl-carrier protein] <=> Butyryl-[acp]. Butyryl-[acp] + NAD+ <=> But-2-enoyl-[acyl-carrier protein] + NADH + H+ (R04429, EC 1.3.1.9). Catalysed by enoyl-[acyl-carrier protein] reductase / trans-2-enoyl-CoA reductase (NAD+): fabV (KZZ52_09315).
trans-Hex-2-enoyl-[acp] <=> Hexanoyl-[acp]. Hexanoyl-[acp] + NAD+ <=> trans-Hex-2-enoyl-[acp] + NADH + H+ (R04955, EC 1.3.1.9). Catalysed by enoyl-[acyl-carrier protein] reductase / trans-2-enoyl-CoA reductase (NAD+): fabV.
trans-Oct-2-enoyl-[acp] <=> Octanoyl-[acp]. Octanoyl-[acp] + NAD+ <=> trans-Oct-2-enoyl-[acp] + NADH + H+ (R04958, EC 1.3.1.9). Catalysed by enoyl-[acyl-carrier protein] reductase / trans-2-enoyl-CoA reductase (NAD+): fabV.
trans-Dec-2-enoyl-[acp] <=> Decanoyl-[acp]. Decanoyl-[acp] + NAD+ <=> trans-Dec-2-enoyl-[acp] + NADH + H+ (R04961, EC 1.3.1.9). Catalysed by enoyl-[acyl-carrier protein] reductase / trans-2-enoyl-CoA reductase (NAD+): fabV.
trans-Dodec-2-enoyl-[acp] <=> Dodecanoyl-[acyl-carrier protein]. Dodecanoyl-[acyl-carrier protein] + NAD+ <=> trans-Dodec-2-enoyl-[acp] + NADH + H+ (R04724, EC 1.3.1.9). Catalysed by enoyl-[acyl-carrier protein] reductase / trans-2-enoyl-CoA reductase (NAD+): fabV.
trans-Tetradec-2-enoyl-[acp] <=> Tetradecanoyl-[acp]. Tetradecanoyl-[acp] + NAD+ <=> trans-Tetradec-2-enoyl-[acp] + NADH + H+ (R04966, EC 1.3.1.9). Catalysed by enoyl-[acyl-carrier protein] reductase / trans-2-enoyl-CoA reductase (NAD+): fabV.
trans-Hexadec-2-enoyl-[acp] <=> Hexadecanoyl-[acp]. Hexadecanoyl-[acp] + NAD+ <=> trans-Hexadec-2-enoyl-[acp] + NADH + H+ (R04969, EC 1.3.1.9). Catalysed by enoyl-[acyl-carrier protein] reductase / trans-2-enoyl-CoA reductase (NAD+): fabV.
Palmitoyl-CoA <=> trans-Hexadec-2-enoyl-CoA. Palmitoyl-CoA + FAD <=> trans-Hexadec-2-enoyl-CoA + FADH2 (R01279, EC 1.3.8.7). Catalysed by acyl-CoA dehydrogenase: KZZ52_03120, KZZ52_16660.
Tetradecanoyl-CoA <=> trans-Tetradec-2-enoyl-CoA. Tetradecanoyl-CoA + FAD <=> trans-Tetradec-2-enoyl-CoA + FADH2 (R03990, EC 1.3.8.7). Catalysed by acyl-CoA dehydrogenase: KZZ52_03120, KZZ52_16660.
Lauroyl-CoA <=> 2-trans-Dodecenoyl-CoA. Lauroyl-CoA + FAD <=> 2-trans-Dodecenoyl-CoA + FADH2 (R03857, EC 1.3.8.7). Catalysed by acyl-CoA dehydrogenase: KZZ52_03120, KZZ52_16660.
Decanoyl-CoA <=> trans-Dec-2-enoyl-CoA. Decanoyl-CoA + FAD <=> trans-Dec-2-enoyl-CoA + FADH2 (R04754, EC 1.3.8.7). Catalysed by acyl-CoA dehydrogenase: KZZ52_03120, KZZ52_16660.
Octanoyl-CoA <=> trans-Oct-2-enoyl-CoA. Octanoyl-CoA + FAD <=> trans-Oct-2-enoyl-CoA + FADH2 (R03777, EC 1.3.8.7). Catalysed by acyl-CoA dehydrogenase: KZZ52_03120, KZZ52_16660.
Hexanoyl-CoA <=> trans-Hex-2-enoyl-CoA. Hexanoyl-CoA + FAD <=> trans-Hex-2-enoyl-CoA + FADH2 (R04751, EC 1.3.8.7). Catalysed by acyl-CoA dehydrogenase: KZZ52_03120, KZZ52_16660.
3-Oxohexanoyl-CoA <=> Butanoyl-CoA + Acetyl-CoA. Acetyl-CoA + Butanoyl-CoA <=> CoA + 3-Oxohexanoyl-CoA (R01177, EC 2.3.1.9). Catalysed by acetyl-CoA C-acetyltransferase: KZZ52_06840, KZZ52_14060, KZZ52_16100, KZZ52_26290, KZZ52_29595.
Butanoyl-CoA <=> Crotonoyl-CoA. Butanoyl-CoA + FAD <=> FADH2 + Crotonoyl-CoA (R01175, EC 1.3.8.7). Catalysed by acyl-CoA dehydrogenase: KZZ52_03120, KZZ52_16660.
Acetoacetyl-CoA <=> Acetyl-CoA. 2 Acetyl-CoA <=> CoA + Acetoacetyl-CoA (R00238, EC 2.3.1.9). Catalysed by acetyl-CoA C-acetyltransferase: KZZ52_06840, KZZ52_14060, KZZ52_16100, KZZ52_26290, KZZ52_29595.
(25R)-3alpha,7alpha,12alpha-Trihydroxy-5beta-cholestan-26-oyl-CoA <=> (25S)-3alpha,7alpha,12alpha-Trihydroxy-5beta-cholestan-26-oyl-CoA (R08734, EC 5.1.99.4). Catalysed by alpha-methylacyl-CoA racemase: KZZ52_16835.
(25R)-3alpha,7alpha-Dihydroxy-5beta-cholestanoyl-CoA <=> (25S)-3alpha,7alpha-Dihydroxy-5beta-cholestanoyl-CoA (R08739, EC 5.1.99.4). Catalysed by alpha-methylacyl-CoA racemase: KZZ52_16835.
(S)-Methylmalonyl-CoA <=> (R)-Methylmalonyl-CoA. (R)-Methylmalonyl-CoA <=> (S)-Methylmalonyl-CoA (R02765, EC 5.1.99.1). Catalysed by methylmalonyl-CoA/ethylmalonyl-CoA epimerase: mce (KZZ52_06835).
Long-chain trans-2-enoyl-[acyl-carrier protein] => Long-chain acyl-[acyl-carrier protein]. Long-chain acyl-[acyl-carrier protein] + NAD+ <=> Long-chain trans-2-enoyl-[acyl-carrier protein] + NADH + H+ (R13261, EC 1.3.1.118). Catalysed by meromycolic acid enoyl-[acyl-carrier protein] reductase: fabI (KZZ52_09870).
Very-long-chain 3-oxoacyl-[acyl-carrier protein] => Very-long-chain (3R)-3-hydroxyacyl-[acyl-carrier protein]. Very-long-chain (3R)-3-hydroxyacyl-[acyl-carrier protein] + NADP+ <=> Very-long-chain 3-oxoacyl-[acyl-carrier protein] + NADPH + H+ (R13263, EC 1.1.1.-). Catalysed by meromycolic acid 3-oxoacyl-[acyl-carrier protein] reductase: fabG (KZZ52_09865).
Very-long-chain trans-2-enoyl-[acyl-carrier protein] => Very-long-chain acyl-[acyl-carrier protein]. Very-long-chain acyl-[acyl-carrier protein] + NAD+ <=> Very-long-chain trans-2-enoyl-[acyl-carrier protein] + NADH + H+ (R13265, EC 1.3.1.118). Catalysed by meromycolic acid enoyl-[acyl-carrier protein] reductase: fabI.
Ultra-long-chain mono-unsaturated 3-oxo-fatty acyl-[acyl-carrier protein] <=> Ultra-long-chain mono-unsaturated (3R)-3-hydroxyacyl-[acyl-carrier protein]. Ultra-long-chain mono-unsaturated (3R)-3-hydroxyacyl-[acyl-carrier protein] + NADP+ <=> Ultra-long-chain mono-unsaturated 3-oxo-fatty acyl-[acyl-carrier protein] + NADPH + H+ (R13267, EC 1.1.1.-). Catalysed by meromycolic acid 3-oxoacyl-[acyl-carrier protein] reductase: fabG.
Ultra-long-chain mono-unsaturated trans-2-enoyl-[acyl-carrier protein] <=> Ultra-long-chain mono-unsaturated acyl-[acyl-carrier protein]. Ultra-long-chain mono-unsaturated acyl-[acyl-carrier protein] + NAD+ <=> Ultra-long-chain mono-unsaturated trans-2-enoyl-[acyl-carrier protein] + NADH + H+ (R13269, EC 1.3.1.118). Catalysed by meromycolic acid enoyl-[acyl-carrier protein] reductase: fabI.
Ultra-long-chain di-unsaturated 3-oxo-fatty acyl-[acyl-carrier protein] <=> Ultra-long-chain di-unsaturated (3R)-3-hydroxyacyl-[acyl-carrier protein]. Ultra-long-chain di-unsaturated (3R)-3-hydroxyacyl-[acyl-carrier protein] + NADP+ <=> Ultra-long-chain di-unsaturated 3-oxo-fatty acyl-[acyl-carrier protein] + NADPH + H+ (R13271, EC 1.1.1.-). Catalysed by meromycolic acid 3-oxoacyl-[acyl-carrier protein] reductase: fabG.
Ultra-long-chain di-unsaturated trans-2-enoyl-[acyl-carrier protein] <=> Ultra-long-chain di-unsaturated acyl-[acyl-carrier protein]. Ultra-long-chain di-unsaturated acyl-[acyl-carrier protein] + NAD+ <=> Ultra-long-chain di-unsaturated trans-2-enoyl-[acyl-carrier protein] + NADH + H+ (R13273, EC 1.3.1.118). Catalysed by meromycolic acid enoyl-[acyl-carrier protein] reductase: fabI.
2-Hydroxymuconate semialdehyde <=> 2-Hydroxymuconate. 2-Hydroxymuconate semialdehyde + NAD+ + H2O <=> 2-Hydroxymuconate + NADH + H+ (R02762, EC 1.2.1.85). Catalysed by aminomuconate-semialdehyde/2-hydroxymuconate-6-semialdehyde dehydrogenase: KZZ52_45205.
gamma-Oxalocrotonate <=> 2-Hydroxy-2,4-pentadienoate. gamma-Oxalocrotonate <=> 2-Hydroxy-2,4-pentadienoate + CO2 (R02602, EC 4.1.1.77). Catalysed by 2-oxo-3-hexenedioate decarboxylase: KZZ52_26440.
2-Hydroxy-2,4-pentadienoate <=> 4-Hydroxy-2-oxopentanoate. 2-Hydroxy-2,4-pentadienoate + H2O <=> 4-Hydroxy-2-oxopentanoate (R02601, EC 4.2.1.80). Catalysed by 2-keto-4-pentenoate hydratase: KZZ52_31215.
4-Hydroxy-2-oxopentanoate <=> Pyruvate + Acetaldehyde. Acetaldehyde + Pyruvate <=> 4-Hydroxy-2-oxopentanoate (R00750, EC 4.1.3.39). Catalysed by 4-hydroxy 2-oxovalerate aldolase: dmpG (KZZ52_16470), dmpG (KZZ52_31205).
Acetaldehyde <=> Acetyl-CoA. Acetaldehyde + CoA + NAD+ <=> Acetyl-CoA + NADH + H+ (R00228, EC 1.2.1.10). Catalysed by acetaldehyde dehydrogenase / alcohol dehydrogenase: adhE (KZZ52_31580).
2-Hydroxy-5-methyl-cis,cis-muconic semialdehyde <=> 2-Hydroxy-5-methyl-cis,cis-muconate. 2-Hydroxy-5-methyl-cis,cis-muconic semialdehyde + NAD+ + H2O <=> 2-Hydroxy-5-methyl-cis,cis-muconate + NADH + H+ (R05353, EC 1.2.1.85). Catalysed by aminomuconate-semialdehyde/2-hydroxymuconate-6-semialdehyde dehydrogenase: KZZ52_45205.
2-Oxo-5-methyl-cis-muconate <=> 2-Hydroxy-cis-hex-2,4-dienoate. 2-Oxo-5-methyl-cis-muconate <=> 2-Hydroxy-cis-hex-2,4-dienoate + CO2 (R05374, EC 4.1.1.77). Catalysed by 2-oxo-3-hexenedioate decarboxylase: KZZ52_26440.
Acetyl-CoA <=> Pyruvate. 2 Reduced ferredoxin + Acetyl-CoA + CO2 + 2 H+ <=> 2 Oxidized ferredoxin + Pyruvate + CoA (R01196, EC 1.2.7.11). Catalysed by 2-oxoglutarate/2-oxoacid ferredoxin oxidoreductase subunit beta: KZZ52_30370.
(2S)-Ethylmalonyl-CoA <=> (2R)-Ethylmalonyl-CoA (R09979, EC 5.1.99.1). Catalysed by methylmalonyl-CoA/ethylmalonyl-CoA epimerase: mce.

This pathway is Metabolic pathways - Dactylosporangium sp. AC04546.
KEGG pathway dact01100
